Glycine, serine, alanine, and threonine metabolism in Bacillus megaterium QM B1551
Subsystem of AGORA2 Bacillus megaterium QM B1551, a genome-scale metabolic model of Bacillus megaterium QM B1551, version 2.01. It holds 23 reactions and 28 genes.

reaction | equation | compartment | EC | gene rule | PMID
ASPKi: aspartate kinase, irreversible | L-aspartate + ATP => 4-Phospho-L-aspartate + ADP | cytosol | - | BMQ_RS19925 or BMQ_RS10415 or BMQ_RS22820 | -
ASAD: aspartate-semialdehyde dehydrogenase | L-Aspartate 4-semialdehyde + NADP+ + phosphate <=> 4-Phospho-L-aspartate + H+ + NADPH | cytosol | 1.2.1.11 | BMQ_RS19930 | -
BETALDHx: betaine-aldehyde dehydrogenase | betaine aldehyde + H2O + NAD+ => glycine betaine + 2 H+ + NADH | cytosol | 1.2.1.8 | BMQ_RS04285 or BMQ_RS24700 | -
BETALDHy: betaine-aldehyde dehydrogenase | betaine aldehyde + H2O + NADP+ => glycine betaine + 2 H+ + NADPH | cytosol | 1.2.1.8 | BMQ_RS04285 or BMQ_RS24700 | -
HSDx: homoserine dehydrogenase (NADH) | L-homoserine + NAD+ <=> L-Aspartate 4-semialdehyde + H+ + NADH | cytosol | 1.1.1.3 | BMQ_RS24060 | -
HSDy: homoserine dehydrogenase (NADPH) | L-homoserine + NADP+ <=> L-Aspartate 4-semialdehyde + H+ + NADPH | cytosol | 1.1.1.3 | BMQ_RS24060 | -
HSK: homoserine kinase | ATP + L-homoserine => ADP + H+ + O-phosphonato-L-homoserine(2-) | cytosol | 2.7.1.39 | BMQ_RS24050 | -
THRS: Threonine Synthase | H2O + O-phosphonato-L-homoserine(2-) => phosphate + L-threonine | cytosol | 4.2.3.1 | BMQ_RS16495 or BMQ_RS27050 or BMQ_RS24055 | -
THRD: L-threonine dehydrogenase | NAD+ + L-threonine => L-2-amino-3-oxobutanoic acid + H+ + NADH | cytosol | 1.1.1.103 | BMQ_RS07585 | -
THRD_L: L-Threonine Deaminase | L-threonine => 2-Oxobutanoate + Ammonium | cytosol | 4.3.1.19 | BMQ_RS19530 | -
PGCDr: 3-Phospho-D-glycerateNAD+ 2-oxidoreductase | 3-Phospho-D-glycerate + NAD+ <=> 3-phosphonatooxypyruvate(3-) + H+ + NADH | cytosol | 1.1.1.95 | BMQ_RS21055 or BMQ_RS17045 or BMQ_RS11810 or BMQ_RS01795 | -
PSERT: Phosphoserine Transaminase | 3-phosphonatooxypyruvate(3-) + L-glutamate => 2-Oxoglutarate + O-Phospho-L-serine | cytosol | 2.6.1.52 | BMQ_RS02885 | -
PSP_L: Phosphoserine Phosphatase (L-Serine) | H2O + O-Phospho-L-serine => phosphate + L-serine | cytosol | 3.1.3.3 | BMQ_RS01175 | -
GHMT2: glycine hydroxymethyltransferase | L-serine + 5,6,7,8-Tetrahydrofolate => Glycine + H2O + 5,10-Methylenetetrahydrofolate | cytosol | - | BMQ_RS24975 | -
GCCa: glycine-cleavage complex | Glycine + H+ + Lipoylprotein => S-Aminomethyldihydrolipoylprotein + CO2 | cytosol | 1.4.4.2 | BMQ_RS21635 or BMQ_RS21640 | -
GCCb: glycine cleavage complex | S-Aminomethyldihydrolipoylprotein + 5,6,7,8-Tetrahydrofolate => Dihydrolipolprotein + 5,10-Methylenetetrahydrofolate + Ammonium | cytosol | 2.1.2.10 | BMQ_RS21645 and BMQ_RS24195 | -
GCCc: glycine-cleavage complex | Dihydrolipolprotein + NAD+ => H+ + Lipoylprotein + NADH | cytosol | 1.8.1.4 | (BMQ_RS24195 and unknown gene) or (BMQ_RS24195 and BMQ_RS21635 and BMQ_RS21640) | -
GLYATi: glycine C-acetyltransferase irreversible | Acetyl-CoA + Glycine => L-2-amino-3-oxobutanoic acid + CoA | cytosol | - | BMQ_RS07580 | -
SPTc: serine-pyruvate aminotransferase | Pyruvate + L-serine <=> L-alanine + 3-hydroxypyruvate | cytosol | 2.6.1.51 | BMQ_RS14620 and BMQ_RS14620 | -
GLYD: glycerate dehydrogenase | H+ + 3-hydroxypyruvate + NADH <=> D-glycerate + NAD+ | cytosol | 1.1.1.29 | BMQ_RS24065 | -
GLYDy: Glycerate dehydrogenase (NADP) | H+ + 3-hydroxypyruvate + NADPH <=> D-glycerate + NADP+ | cytosol | 1.1.1.79, 1.1.1.81 | BMQ_RS24065 | -
PSP_D: phosphoserine phosphatase (d_Serine) | H2O + D-O-Phosphoserine => phosphate + D-serine | cytosol | 3.1.3.3 | BMQ_RS01175 | -
SERD_D: d_Serine deaminase | D-serine => Ammonium + Pyruvate | cytosol | 4.3.1.18 | BMQ_RS10185 | -